One subsystem of Mus musculus (SchroederLabWSU/ecMMU1868-TPS), a genome-scale metabolic model of Mus musculus: 6163 reactions and 291 genes (part 31 of 36).

5239. Transport of L-Oleoylcarnitine
   L-Oleoylcarnitine [extracellular] -> L-Oleoylcarnitine [cytoplasm]

5240. Transport of L-Oleoylcarnitine (reversible)
   L-Oleoylcarnitine [cytoplasm] -> L-Oleoylcarnitine [extracellular]

5241. Xenobiotic transport
   Omeprazole [extracellular] -> Omeprazole [cytoplasm]

5242. Xenobiotic transport (reversible)
   Omeprazole [cytoplasm] -> Omeprazole [extracellular]

5243. Xenobiotic transport
   Naphthalene Epoxide [extracellular] -> Naphthalene Epoxide [cytoplasm]

5244. Xenobiotic transport (reversible)
   Naphthalene Epoxide [cytoplasm] -> Naphthalene Epoxide [extracellular]

5245. Transport of Orotidylic Acid
   Orotidine 5'-Phosphate [extracellular] -> Orotidine 5'-Phosphate [cytoplasm]

5246. Transport of Orotidylic Acid (reversible)
   Orotidine 5'-Phosphate [cytoplasm] -> Orotidine 5'-Phosphate [extracellular]

5247. Transport of 1-Alkyl 2-Acteylglycerol 3-Phosphocholine
   ATP [cytoplasm] + H2O [cytoplasm] + 1-Alkyl 2-Acteylglycerol 3-Phosphocholine [cytoplasm] + 0.44781 prot_Q3TN75 [cytoplasm] -> ADP [cytoplasm] + H+ [cytoplasm] + 1-Alkyl 2-Acteylglycerol 3-Phosphocholine [extracellular] + Orthophosphate [cytoplasm]
   Genes: Abcb4

5248. 1-Alkyl 2-Acteylglycerol 3-Phosphocholine Transport, Vescicular
   1-Alkyl 2-Acteylglycerol 3-Phosphocholine [extracellular] -> 1-Alkyl 2-Acteylglycerol 3-Phosphocholine [cytoplasm]

5249. Transport of 1-Alkyl 2-Acteylglycerol 3-Phosphocholine
   ATP [cytoplasm] + H2O [cytoplasm] + 1-Alkyl 2-Acteylglycerol 3-Phosphocholine [cytoplasm] + 4.99827 prot_Q8BPY1 [cytoplasm] -> ADP [cytoplasm] + H+ [cytoplasm] + 1-Alkyl 2-Acteylglycerol 3-Phosphocholine [extracellular] + Orthophosphate [cytoplasm]
   Genes: Abca1

5250. Transport of 1-Alkyl 2-Acteylglycerol 3-Phosphocholine
   ATP [cytoplasm] + H2O [cytoplasm] + 1-Alkyl 2-Acteylglycerol 3-Phosphocholine [cytoplasm] + 0.215897 prot_A0A494B9Z8 [cytoplasm] -> ADP [cytoplasm] + H+ [cytoplasm] + 1-Alkyl 2-Acteylglycerol 3-Phosphocholine [extracellular] + Orthophosphate [cytoplasm]
   Genes: Atp8b1

5251. Transport of 1-Alkyl 2-Acteylglycerol 3-Phosphocholine
   ATP [cytoplasm] + H2O [cytoplasm] + 1-Alkyl 2-Acteylglycerol 3-Phosphocholine [cytoplasm] + 0.427574 prot_E9Q114 [cytoplasm] -> ADP [cytoplasm] + H+ [cytoplasm] + 1-Alkyl 2-Acteylglycerol 3-Phosphocholine [extracellular] + Orthophosphate [cytoplasm]
   Genes: Atp8b2

5252. Transport of 1-Alkyl 2-Acteylglycerol 3-Phosphocholine
   ATP [cytoplasm] + H2O [cytoplasm] + 1-Alkyl 2-Acteylglycerol 3-Phosphocholine [cytoplasm] + 0.484751 prot_A0A140LHF0 [cytoplasm] -> ADP [cytoplasm] + H+ [cytoplasm] + 1-Alkyl 2-Acteylglycerol 3-Phosphocholine [extracellular] + Orthophosphate [cytoplasm]
   Genes: Atp10a

5253. Transport of 1-Docosahexenoylglycerophosphocholine (Delta 4, 7, 10, 13, 16, 19), Sn1-Lpc (22:6)
   ATP [cytoplasm] + H2O [cytoplasm] + 1-Docosahexenoylglycerophosphocholine (Delta 4, 7, 10, 13, 16, 19), Sn1-Lpc (22:6) [cytoplasm] + 0.44781 prot_Q3TN75 [cytoplasm] -> ADP [cytoplasm] + H+ [cytoplasm] + 1-Docosahexenoylglycerophosphocholine (Delta 4, 7, 10, 13, 16, 19), Sn1-Lpc (22:6) [extracellular] + Orthophosphate [cytoplasm]
   Genes: Abcb4

5254. Transport of 1-Docosahexenoylglycerophosphocholine (Delta 4, 7, 10, 13, 16, 19), Sn1-Lpc (22:6), Vescicular
   1-Docosahexenoylglycerophosphocholine (Delta 4, 7, 10, 13, 16, 19), Sn1-Lpc (22:6) [extracellular] -> 1-Docosahexenoylglycerophosphocholine (Delta 4, 7, 10, 13, 16, 19), Sn1-Lpc (22:6) [cytoplasm]

5255. Transport of 1-Docosahexenoylglycerophosphocholine (Delta 4, 7, 10, 13, 16, 19), Sn1-Lpc (22:6)
   ATP [cytoplasm] + H2O [cytoplasm] + 1-Docosahexenoylglycerophosphocholine (Delta 4, 7, 10, 13, 16, 19), Sn1-Lpc (22:6) [cytoplasm] + 4.99827 prot_Q8BPY1 [cytoplasm] -> ADP [cytoplasm] + H+ [cytoplasm] + 1-Docosahexenoylglycerophosphocholine (Delta 4, 7, 10, 13, 16, 19), Sn1-Lpc (22:6) [extracellular] + Orthophosphate [cytoplasm]
   Genes: Abca1

5256. Transport of 1-Docosahexenoylglycerophosphocholine (Delta 4, 7, 10, 13, 16, 19), Sn1-Lpc (22:6)
   ATP [cytoplasm] + H2O [cytoplasm] + 1-Docosahexenoylglycerophosphocholine (Delta 4, 7, 10, 13, 16, 19), Sn1-Lpc (22:6) [cytoplasm] + 0.215897 prot_A0A494B9Z8 [cytoplasm] -> ADP [cytoplasm] + H+ [cytoplasm] + 1-Docosahexenoylglycerophosphocholine (Delta 4, 7, 10, 13, 16, 19), Sn1-Lpc (22:6) [extracellular] + Orthophosphate [cytoplasm]
   Genes: Atp8b1

5257. Transport of 1-Docosahexenoylglycerophosphocholine (Delta 4, 7, 10, 13, 16, 19), Sn1-Lpc (22:6)
   ATP [cytoplasm] + H2O [cytoplasm] + 1-Docosahexenoylglycerophosphocholine (Delta 4, 7, 10, 13, 16, 19), Sn1-Lpc (22:6) [cytoplasm] + 0.427574 prot_E9Q114 [cytoplasm] -> ADP [cytoplasm] + H+ [cytoplasm] + 1-Docosahexenoylglycerophosphocholine (Delta 4, 7, 10, 13, 16, 19), Sn1-Lpc (22:6) [extracellular] + Orthophosphate [cytoplasm]
   Genes: Atp8b2

5258. Transport of 1-Docosahexenoylglycerophosphocholine (Delta 4, 7, 10, 13, 16, 19), Sn1-Lpc (22:6)
   ATP [cytoplasm] + H2O [cytoplasm] + 1-Docosahexenoylglycerophosphocholine (Delta 4, 7, 10, 13, 16, 19), Sn1-Lpc (22:6) [cytoplasm] + 0.484751 prot_A0A140LHF0 [cytoplasm] -> ADP [cytoplasm] + H+ [cytoplasm] + 1-Docosahexenoylglycerophosphocholine (Delta 4, 7, 10, 13, 16, 19), Sn1-Lpc (22:6) [extracellular] + Orthophosphate [cytoplasm]
   Genes: Atp10a

5259. Transport of 2-Linoleoylglycerophosphocholine
   ATP [cytoplasm] + H2O [cytoplasm] + 2-Linoleoylglycerophosphocholine [cytoplasm] + 0.44781 prot_Q3TN75 [cytoplasm] -> ADP [cytoplasm] + H+ [cytoplasm] + 2-Linoleoylglycerophosphocholine [extracellular] + Orthophosphate [cytoplasm]
   Genes: Abcb4

5260. Transport of 2-Linoleoylglycerophosphocholine, Vescicular
   2-Linoleoylglycerophosphocholine [extracellular] -> 2-Linoleoylglycerophosphocholine [cytoplasm]

5261. Transport of 2-Linoleoylglycerophosphocholine
   ATP [cytoplasm] + H2O [cytoplasm] + 2-Linoleoylglycerophosphocholine [cytoplasm] + 4.99827 prot_Q8BPY1 [cytoplasm] -> ADP [cytoplasm] + H+ [cytoplasm] + 2-Linoleoylglycerophosphocholine [extracellular] + Orthophosphate [cytoplasm]
   Genes: Abca1

5262. Transport of 2-Linoleoylglycerophosphocholine
   ATP [cytoplasm] + H2O [cytoplasm] + 2-Linoleoylglycerophosphocholine [cytoplasm] + 0.215897 prot_A0A494B9Z8 [cytoplasm] -> ADP [cytoplasm] + H+ [cytoplasm] + 2-Linoleoylglycerophosphocholine [extracellular] + Orthophosphate [cytoplasm]
   Genes: Atp8b1

5263. Transport of 2-Linoleoylglycerophosphocholine
   ATP [cytoplasm] + H2O [cytoplasm] + 2-Linoleoylglycerophosphocholine [cytoplasm] + 0.427574 prot_E9Q114 [cytoplasm] -> ADP [cytoplasm] + H+ [cytoplasm] + 2-Linoleoylglycerophosphocholine [extracellular] + Orthophosphate [cytoplasm]
   Genes: Atp8b2

5264. Transport of 2-Linoleoylglycerophosphocholine
   ATP [cytoplasm] + H2O [cytoplasm] + 2-Linoleoylglycerophosphocholine [cytoplasm] + 0.484751 prot_A0A140LHF0 [cytoplasm] -> ADP [cytoplasm] + H+ [cytoplasm] + 2-Linoleoylglycerophosphocholine [extracellular] + Orthophosphate [cytoplasm]
   Genes: Atp10a

5265. Transport of 2-Oleoylglycerophosphocholine
   ATP [cytoplasm] + H2O [cytoplasm] + 2-Oleoylglycerophosphocholine [cytoplasm] + 3.71671 prot_Q3TN75 [cytoplasm] -> ADP [cytoplasm] + H+ [cytoplasm] + 2-Oleoylglycerophosphocholine [extracellular] + Orthophosphate [cytoplasm]
   Genes: Abcb4

5266. Transport of 2-Oleoylglycerophosphocholine, Vescicular
   2-Oleoylglycerophosphocholine [extracellular] -> 2-Oleoylglycerophosphocholine [cytoplasm]

5267. Transport of 2-Oleoylglycerophosphocholine
   ATP [cytoplasm] + H2O [cytoplasm] + 2-Oleoylglycerophosphocholine [cytoplasm] + 35.1573 prot_Q8BPY1 [cytoplasm] -> ADP [cytoplasm] + H+ [cytoplasm] + 2-Oleoylglycerophosphocholine [extracellular] + Orthophosphate [cytoplasm]
   Genes: Abca1

5268. Transport of 2-Oleoylglycerophosphocholine
   ATP [cytoplasm] + H2O [cytoplasm] + 2-Oleoylglycerophosphocholine [cytoplasm] + 0.347475 prot_A0A494B9Z8 [cytoplasm] -> ADP [cytoplasm] + H+ [cytoplasm] + 2-Oleoylglycerophosphocholine [extracellular] + Orthophosphate [cytoplasm]
   Genes: Atp8b1

5269. Transport of 2-Oleoylglycerophosphocholine
   ATP [cytoplasm] + H2O [cytoplasm] + 2-Oleoylglycerophosphocholine [cytoplasm] + 0.0348639 prot_E9Q114 [cytoplasm] -> ADP [cytoplasm] + H+ [cytoplasm] + 2-Oleoylglycerophosphocholine [extracellular] + Orthophosphate [cytoplasm]
   Genes: Atp8b2

5270. Transport of 2-Oleoylglycerophosphocholine
   ATP [cytoplasm] + H2O [cytoplasm] + 2-Oleoylglycerophosphocholine [cytoplasm] + 22.2236 prot_A0A140LHF0 [cytoplasm] -> ADP [cytoplasm] + H+ [cytoplasm] + 2-Oleoylglycerophosphocholine [extracellular] + Orthophosphate [cytoplasm]
   Genes: Atp10a

5271. Transport of 2-Palmitoylglycerophosphocholine
   2-Palmitoylglycerophosphocholine [extracellular] -> 2-Palmitoylglycerophosphocholine [cytoplasm]

5272. Transport of 2-Palmitoylglycerophosphocholine (reversible)
   2-Palmitoylglycerophosphocholine [cytoplasm] -> 2-Palmitoylglycerophosphocholine [extracellular]

5273. Transport of 2-Stearoylglycerophosphocholine
   ATP [cytoplasm] + H2O [cytoplasm] + 2-Stearoylglycerophosphocholine [cytoplasm] + 0.44781 prot_Q3TN75 [cytoplasm] -> ADP [cytoplasm] + H+ [cytoplasm] + 2-Stearoylglycerophosphocholine [extracellular] + Orthophosphate [cytoplasm]
   Genes: Abcb4

5274. Transport of 2-Stearoylglycerophosphocholine, Vescicular
   2-Stearoylglycerophosphocholine [extracellular] -> 2-Stearoylglycerophosphocholine [cytoplasm]

5275. Transport of 2-Stearoylglycerophosphocholine
   ATP [cytoplasm] + H2O [cytoplasm] + 2-Stearoylglycerophosphocholine [cytoplasm] + 4.99827 prot_Q8BPY1 [cytoplasm] -> ADP [cytoplasm] + H+ [cytoplasm] + 2-Stearoylglycerophosphocholine [extracellular] + Orthophosphate [cytoplasm]
   Genes: Abca1

5276. Transport of 2-Stearoylglycerophosphocholine
   ATP [cytoplasm] + H2O [cytoplasm] + 2-Stearoylglycerophosphocholine [cytoplasm] + 0.215897 prot_A0A494B9Z8 [cytoplasm] -> ADP [cytoplasm] + H+ [cytoplasm] + 2-Stearoylglycerophosphocholine [extracellular] + Orthophosphate [cytoplasm]
   Genes: Atp8b1

5277. Transport of 2-Stearoylglycerophosphocholine
   ATP [cytoplasm] + H2O [cytoplasm] + 2-Stearoylglycerophosphocholine [cytoplasm] + 0.427574 prot_E9Q114 [cytoplasm] -> ADP [cytoplasm] + H+ [cytoplasm] + 2-Stearoylglycerophosphocholine [extracellular] + Orthophosphate [cytoplasm]
   Genes: Atp8b2

5278. Transport of 2-Stearoylglycerophosphocholine
   ATP [cytoplasm] + H2O [cytoplasm] + 2-Stearoylglycerophosphocholine [cytoplasm] + 0.484751 prot_A0A140LHF0 [cytoplasm] -> ADP [cytoplasm] + H+ [cytoplasm] + 2-Stearoylglycerophosphocholine [extracellular] + Orthophosphate [cytoplasm]
   Genes: Atp10a

5279. Transport of 1-Arachidonoyl-Glycero-3-Phosphocholine
   ATP [cytoplasm] + H2O [cytoplasm] + 1-Arachidonoyl-Glycero-3-Phosphocholine [cytoplasm] + 1.76572 prot_Q3TN75 [cytoplasm] -> ADP [cytoplasm] + H+ [cytoplasm] + 1-Arachidonoyl-Glycero-3-Phosphocholine [extracellular] + Orthophosphate [cytoplasm]
   Genes: Abcb4

5280. Transport of 1-Arachidonoyl-Glycero-3-Phosphocholine, Vescicular
   1-Arachidonoyl-Glycero-3-Phosphocholine [extracellular] -> 1-Arachidonoyl-Glycero-3-Phosphocholine [cytoplasm]

5281. Transport of 1-Arachidonoyl-Glycero-3-Phosphocholine
   ATP [cytoplasm] + H2O [cytoplasm] + 1-Arachidonoyl-Glycero-3-Phosphocholine [cytoplasm] + 19.4749 prot_Q8BPY1 [cytoplasm] -> ADP [cytoplasm] + H+ [cytoplasm] + 1-Arachidonoyl-Glycero-3-Phosphocholine [extracellular] + Orthophosphate [cytoplasm]
   Genes: Abca1

5282. Transport of 1-Arachidonoyl-Glycero-3-Phosphocholine
   ATP [cytoplasm] + H2O [cytoplasm] + 1-Arachidonoyl-Glycero-3-Phosphocholine [cytoplasm] + 0.201567 prot_A0A494B9Z8 [cytoplasm] -> ADP [cytoplasm] + H+ [cytoplasm] + 1-Arachidonoyl-Glycero-3-Phosphocholine [extracellular] + Orthophosphate [cytoplasm]
   Genes: Atp8b1

5283. Transport of 1-Arachidonoyl-Glycero-3-Phosphocholine
   ATP [cytoplasm] + H2O [cytoplasm] + 1-Arachidonoyl-Glycero-3-Phosphocholine [cytoplasm] + 0.0149689 prot_E9Q114 [cytoplasm] -> ADP [cytoplasm] + H+ [cytoplasm] + 1-Arachidonoyl-Glycero-3-Phosphocholine [extracellular] + Orthophosphate [cytoplasm]
   Genes: Atp8b2

5284. Transport of 1-Arachidonoyl-Glycero-3-Phosphocholine
   ATP [cytoplasm] + H2O [cytoplasm] + 1-Arachidonoyl-Glycero-3-Phosphocholine [cytoplasm] + 10.8387 prot_A0A140LHF0 [cytoplasm] -> ADP [cytoplasm] + H+ [cytoplasm] + 1-Arachidonoyl-Glycero-3-Phosphocholine [extracellular] + Orthophosphate [cytoplasm]
   Genes: Atp10a

5285. Transport of 1-Docosahexaenoylglycerophosphocholine
   ATP [cytoplasm] + H2O [cytoplasm] + 1-Docosahexaenoylglycerophosphocholine [cytoplasm] + 0.44781 prot_Q3TN75 [cytoplasm] -> ADP [cytoplasm] + H+ [cytoplasm] + 1-Docosahexaenoylglycerophosphocholine [extracellular] + Orthophosphate [cytoplasm]
   Genes: Abcb4

5286. Transport of 1-Docosahexaenoylglycerophosphocholine, Vescicular
   1-Docosahexaenoylglycerophosphocholine [extracellular] -> 1-Docosahexaenoylglycerophosphocholine [cytoplasm]

5287. Transport of 1-Docosahexaenoylglycerophosphocholine
   ATP [cytoplasm] + H2O [cytoplasm] + 1-Docosahexaenoylglycerophosphocholine [cytoplasm] + 4.99827 prot_Q8BPY1 [cytoplasm] -> ADP [cytoplasm] + H+ [cytoplasm] + 1-Docosahexaenoylglycerophosphocholine [extracellular] + Orthophosphate [cytoplasm]
   Genes: Abca1

5288. Transport of 1-Docosahexaenoylglycerophosphocholine
   ATP [cytoplasm] + H2O [cytoplasm] + 1-Docosahexaenoylglycerophosphocholine [cytoplasm] + 0.215897 prot_A0A494B9Z8 [cytoplasm] -> ADP [cytoplasm] + H+ [cytoplasm] + 1-Docosahexaenoylglycerophosphocholine [extracellular] + Orthophosphate [cytoplasm]
   Genes: Atp8b1

5289. Transport of 1-Docosahexaenoylglycerophosphocholine
   ATP [cytoplasm] + H2O [cytoplasm] + 1-Docosahexaenoylglycerophosphocholine [cytoplasm] + 0.427574 prot_E9Q114 [cytoplasm] -> ADP [cytoplasm] + H+ [cytoplasm] + 1-Docosahexaenoylglycerophosphocholine [extracellular] + Orthophosphate [cytoplasm]
   Genes: Atp8b2

5290. Transport of 1-Docosahexaenoylglycerophosphocholine
   ATP [cytoplasm] + H2O [cytoplasm] + 1-Docosahexaenoylglycerophosphocholine [cytoplasm] + 0.484751 prot_A0A140LHF0 [cytoplasm] -> ADP [cytoplasm] + H+ [cytoplasm] + 1-Docosahexaenoylglycerophosphocholine [extracellular] + Orthophosphate [cytoplasm]
   Genes: Atp10a

5291. Transport of 1-Eicosadienoylglycerophosphocholine (Delta 11, 14)
   ATP [cytoplasm] + H2O [cytoplasm] + 1-Eicosadienoylglycerophosphocholine (Delta 11,14) [cytoplasm] + 0.44781 prot_Q3TN75 [cytoplasm] -> ADP [cytoplasm] + H+ [cytoplasm] + 1-Eicosadienoylglycerophosphocholine (Delta 11,14) [extracellular] + Orthophosphate [cytoplasm]
   Genes: Abcb4

5292. Transport of 1-Eicosadienoylglycerophosphocholine (Delta 11, 14), Vescicular
   1-Eicosadienoylglycerophosphocholine (Delta 11,14) [extracellular] -> 1-Eicosadienoylglycerophosphocholine (Delta 11,14) [cytoplasm]

5293. Transport of 1-Eicosadienoylglycerophosphocholine (Delta 11, 14)
   ATP [cytoplasm] + H2O [cytoplasm] + 1-Eicosadienoylglycerophosphocholine (Delta 11,14) [cytoplasm] + 4.99827 prot_Q8BPY1 [cytoplasm] -> ADP [cytoplasm] + H+ [cytoplasm] + 1-Eicosadienoylglycerophosphocholine (Delta 11,14) [extracellular] + Orthophosphate [cytoplasm]
   Genes: Abca1

5294. Transport of 1-Eicosadienoylglycerophosphocholine (Delta 11, 14)
   ATP [cytoplasm] + H2O [cytoplasm] + 1-Eicosadienoylglycerophosphocholine (Delta 11,14) [cytoplasm] + 0.215897 prot_A0A494B9Z8 [cytoplasm] -> ADP [cytoplasm] + H+ [cytoplasm] + 1-Eicosadienoylglycerophosphocholine (Delta 11,14) [extracellular] + Orthophosphate [cytoplasm]
   Genes: Atp8b1

5295. Transport of 1-Eicosadienoylglycerophosphocholine (Delta 11, 14)
   ATP [cytoplasm] + H2O [cytoplasm] + 1-Eicosadienoylglycerophosphocholine (Delta 11,14) [cytoplasm] + 0.427574 prot_E9Q114 [cytoplasm] -> ADP [cytoplasm] + H+ [cytoplasm] + 1-Eicosadienoylglycerophosphocholine (Delta 11,14) [extracellular] + Orthophosphate [cytoplasm]
   Genes: Atp8b2

5296. Transport of 1-Eicosadienoylglycerophosphocholine (Delta 11, 14)
   ATP [cytoplasm] + H2O [cytoplasm] + 1-Eicosadienoylglycerophosphocholine (Delta 11,14) [cytoplasm] + 0.484751 prot_A0A140LHF0 [cytoplasm] -> ADP [cytoplasm] + H+ [cytoplasm] + 1-Eicosadienoylglycerophosphocholine (Delta 11,14) [extracellular] + Orthophosphate [cytoplasm]
   Genes: Atp10a

5297. Transport of 1-Eicosatrienoylglycerophosphocholine (Delta 11, 14, 17)
   ATP [cytoplasm] + H2O [cytoplasm] + 1-Eicosatrienoylglycerophosphocholine (Delta 11, 14, 17) [cytoplasm] + 0.44781 prot_Q3TN75 [cytoplasm] -> ADP [cytoplasm] + H+ [cytoplasm] + 1-Eicosatrienoylglycerophosphocholine (Delta 11, 14, 17) [extracellular] + Orthophosphate [cytoplasm]
   Genes: Abcb4

5298. Transport of 1-Eicosatrienoylglycerophosphocholine (Delta 11, 14, 17), Vescicular
   1-Eicosatrienoylglycerophosphocholine (Delta 11, 14, 17) [extracellular] -> 1-Eicosatrienoylglycerophosphocholine (Delta 11, 14, 17) [cytoplasm]

5299. Transport of 1-Eicosatrienoylglycerophosphocholine (Delta 11, 14, 17)
   ATP [cytoplasm] + H2O [cytoplasm] + 1-Eicosatrienoylglycerophosphocholine (Delta 11, 14, 17) [cytoplasm] + 4.99827 prot_Q8BPY1 [cytoplasm] -> ADP [cytoplasm] + H+ [cytoplasm] + 1-Eicosatrienoylglycerophosphocholine (Delta 11, 14, 17) [extracellular] + Orthophosphate [cytoplasm]
   Genes: Abca1

5300. Transport of 1-Eicosatrienoylglycerophosphocholine (Delta 11, 14, 17)
   ATP [cytoplasm] + H2O [cytoplasm] + 1-Eicosatrienoylglycerophosphocholine (Delta 11, 14, 17) [cytoplasm] + 0.215897 prot_A0A494B9Z8 [cytoplasm] -> ADP [cytoplasm] + H+ [cytoplasm] + 1-Eicosatrienoylglycerophosphocholine (Delta 11, 14, 17) [extracellular] + Orthophosphate [cytoplasm]
   Genes: Atp8b1

5301. Transport of 1-Eicosatrienoylglycerophosphocholine (Delta 11, 14, 17)
   ATP [cytoplasm] + H2O [cytoplasm] + 1-Eicosatrienoylglycerophosphocholine (Delta 11, 14, 17) [cytoplasm] + 0.427574 prot_E9Q114 [cytoplasm] -> ADP [cytoplasm] + H+ [cytoplasm] + 1-Eicosatrienoylglycerophosphocholine (Delta 11, 14, 17) [extracellular] + Orthophosphate [cytoplasm]
   Genes: Atp8b2

5302. Transport of 1-Eicosatrienoylglycerophosphocholine (Delta 11, 14, 17)
   ATP [cytoplasm] + H2O [cytoplasm] + 1-Eicosatrienoylglycerophosphocholine (Delta 11, 14, 17) [cytoplasm] + 0.484751 prot_A0A140LHF0 [cytoplasm] -> ADP [cytoplasm] + H+ [cytoplasm] + 1-Eicosatrienoylglycerophosphocholine (Delta 11, 14, 17) [extracellular] + Orthophosphate [cytoplasm]
   Genes: Atp10a

5303. Transport of 1-Heptadecanoylglycerophosphocholine
   ATP [cytoplasm] + H2O [cytoplasm] + 1-Heptadecanoylglycerophosphocholine [cytoplasm] + 5.25585 prot_Q3TN75 [cytoplasm] -> ADP [cytoplasm] + H+ [cytoplasm] + 1-Heptadecanoylglycerophosphocholine [extracellular] + Orthophosphate [cytoplasm]
   Genes: Abcb4

5304. Transport of 1-Heptadecanoylglycerophosphocholine, Vescicular
   1-Heptadecanoylglycerophosphocholine [extracellular] -> 1-Heptadecanoylglycerophosphocholine [cytoplasm]

5305. Transport of 1-Heptadecanoylglycerophosphocholine
   ATP [cytoplasm] + H2O [cytoplasm] + 1-Heptadecanoylglycerophosphocholine [cytoplasm] + 39.5797 prot_Q8BPY1 [cytoplasm] -> ADP [cytoplasm] + H+ [cytoplasm] + 1-Heptadecanoylglycerophosphocholine [extracellular] + Orthophosphate [cytoplasm]
   Genes: Abca1

5306. Transport of 1-Heptadecanoylglycerophosphocholine
   ATP [cytoplasm] + H2O [cytoplasm] + 1-Heptadecanoylglycerophosphocholine [cytoplasm] + 0.358538 prot_A0A494B9Z8 [cytoplasm] -> ADP [cytoplasm] + H+ [cytoplasm] + 1-Heptadecanoylglycerophosphocholine [extracellular] + Orthophosphate [cytoplasm]
   Genes: Atp8b1

5307. Transport of 1-Heptadecanoylglycerophosphocholine
   ATP [cytoplasm] + H2O [cytoplasm] + 1-Heptadecanoylglycerophosphocholine [cytoplasm] + 0.0306801 prot_E9Q114 [cytoplasm] -> ADP [cytoplasm] + H+ [cytoplasm] + 1-Heptadecanoylglycerophosphocholine [extracellular] + Orthophosphate [cytoplasm]
   Genes: Atp8b2

5308. Transport of 1-Heptadecanoylglycerophosphocholine
   ATP [cytoplasm] + H2O [cytoplasm] + 1-Heptadecanoylglycerophosphocholine [cytoplasm] + 31.3017 prot_A0A140LHF0 [cytoplasm] -> ADP [cytoplasm] + H+ [cytoplasm] + 1-Heptadecanoylglycerophosphocholine [extracellular] + Orthophosphate [cytoplasm]
   Genes: Atp10a

5309. Transport of 1-Linoleoylglycerophosphocholine (Delta 9, 12)
   ATP [cytoplasm] + H2O [cytoplasm] + 1-Linoleoylglycerophosphocholine (Delta 9,12) [cytoplasm] + 0.44781 prot_Q3TN75 [cytoplasm] -> ADP [cytoplasm] + H+ [cytoplasm] + 1-Linoleoylglycerophosphocholine (Delta 9,12) [extracellular] + Orthophosphate [cytoplasm]
   Genes: Abcb4

5310. Transport of 1-Linoleoylglycerophosphocholine (Delta 9, 12), Vescicular
   1-Linoleoylglycerophosphocholine (Delta 9,12) [extracellular] -> 1-Linoleoylglycerophosphocholine (Delta 9,12) [cytoplasm]

5311. Transport of 1-Linoleoylglycerophosphocholine (Delta 9, 12)
   ATP [cytoplasm] + H2O [cytoplasm] + 1-Linoleoylglycerophosphocholine (Delta 9,12) [cytoplasm] + 4.99827 prot_Q8BPY1 [cytoplasm] -> ADP [cytoplasm] + H+ [cytoplasm] + 1-Linoleoylglycerophosphocholine (Delta 9,12) [extracellular] + Orthophosphate [cytoplasm]
   Genes: Abca1

5312. Transport of 1-Linoleoylglycerophosphocholine (Delta 9, 12)
   ATP [cytoplasm] + H2O [cytoplasm] + 1-Linoleoylglycerophosphocholine (Delta 9,12) [cytoplasm] + 0.215897 prot_A0A494B9Z8 [cytoplasm] -> ADP [cytoplasm] + H+ [cytoplasm] + 1-Linoleoylglycerophosphocholine (Delta 9,12) [extracellular] + Orthophosphate [cytoplasm]
   Genes: Atp8b1

5313. Transport of 1-Linoleoylglycerophosphocholine (Delta 9, 12)
   ATP [cytoplasm] + H2O [cytoplasm] + 1-Linoleoylglycerophosphocholine (Delta 9,12) [cytoplasm] + 0.427574 prot_E9Q114 [cytoplasm] -> ADP [cytoplasm] + H+ [cytoplasm] + 1-Linoleoylglycerophosphocholine (Delta 9,12) [extracellular] + Orthophosphate [cytoplasm]
   Genes: Atp8b2

5314. Transport of 1-Linoleoylglycerophosphocholine (Delta 9, 12)
   ATP [cytoplasm] + H2O [cytoplasm] + 1-Linoleoylglycerophosphocholine (Delta 9,12) [cytoplasm] + 0.484751 prot_A0A140LHF0 [cytoplasm] -> ADP [cytoplasm] + H+ [cytoplasm] + 1-Linoleoylglycerophosphocholine (Delta 9,12) [extracellular] + Orthophosphate [cytoplasm]
   Genes: Atp10a

5315. Transport of 1-Myristoylglycerophosphocholine
   ATP [cytoplasm] + H2O [cytoplasm] + 1-Myristoylglycerophosphocholine [cytoplasm] + 5.43956 prot_Q3TN75 [cytoplasm] -> ADP [cytoplasm] + H+ [cytoplasm] + 1-Myristoylglycerophosphocholine [extracellular] + Orthophosphate [cytoplasm]
   Genes: Abcb4

5316. Transport of 1-Myristoylglycerophosphocholine, Vescicular
   1-Myristoylglycerophosphocholine [extracellular] -> 1-Myristoylglycerophosphocholine [cytoplasm]

5317. Transport of 1-Myristoylglycerophosphocholine
   ATP [cytoplasm] + H2O [cytoplasm] + 1-Myristoylglycerophosphocholine [cytoplasm] + 37.1154 prot_Q8BPY1 [cytoplasm] -> ADP [cytoplasm] + H+ [cytoplasm] + 1-Myristoylglycerophosphocholine [extracellular] + Orthophosphate [cytoplasm]
   Genes: Abca1

5318. Transport of 1-Myristoylglycerophosphocholine
   ATP [cytoplasm] + H2O [cytoplasm] + 1-Myristoylglycerophosphocholine [cytoplasm] + 0.349585 prot_A0A494B9Z8 [cytoplasm] -> ADP [cytoplasm] + H+ [cytoplasm] + 1-Myristoylglycerophosphocholine [extracellular] + Orthophosphate [cytoplasm]
   Genes: Atp8b1

5319. Transport of 1-Myristoylglycerophosphocholine
   ATP [cytoplasm] + H2O [cytoplasm] + 1-Myristoylglycerophosphocholine [cytoplasm] + 0.0280931 prot_E9Q114 [cytoplasm] -> ADP [cytoplasm] + H+ [cytoplasm] + 1-Myristoylglycerophosphocholine [extracellular] + Orthophosphate [cytoplasm]
   Genes: Atp8b2

5320. Transport of 1-Myristoylglycerophosphocholine
   ATP [cytoplasm] + H2O [cytoplasm] + 1-Myristoylglycerophosphocholine [cytoplasm] + 32.1519 prot_A0A140LHF0 [cytoplasm] -> ADP [cytoplasm] + H+ [cytoplasm] + 1-Myristoylglycerophosphocholine [extracellular] + Orthophosphate [cytoplasm]
   Genes: Atp10a

5321. Transport of 1-Pentadecanoylglycerophosphocholine, Sn1-Lpc (15:0)
   ATP [cytoplasm] + H2O [cytoplasm] + Lysophosphatidylcholine pool, average acyl composition [cytoplasm] + 0.44781 prot_Q3TN75 [cytoplasm] -> ADP [cytoplasm] + H+ [cytoplasm] + Lysophosphatidylcholine pool, average acyl composition [extracellular] + Orthophosphate [cytoplasm]
   Genes: Abcb4

5322. Transport of 1-Pentadecanoylglycerophosphocholine, Sn1-Lpc (15:0), Vescicular
   Lysophosphatidylcholine pool, average acyl composition [extracellular] -> Lysophosphatidylcholine pool, average acyl composition [cytoplasm]

5323. Transport of 1-Pentadecanoylglycerophosphocholine, Sn1-Lpc (15:0)
   ATP [cytoplasm] + H2O [cytoplasm] + Lysophosphatidylcholine pool, average acyl composition [cytoplasm] + 4.99827 prot_Q8BPY1 [cytoplasm] -> ADP [cytoplasm] + H+ [cytoplasm] + Lysophosphatidylcholine pool, average acyl composition [extracellular] + Orthophosphate [cytoplasm]
   Genes: Abca1

5324. Transport of 1-Pentadecanoylglycerophosphocholine, Sn1-Lpc (15:0)
   ATP [cytoplasm] + H2O [cytoplasm] + Lysophosphatidylcholine pool, average acyl composition [cytoplasm] + 0.215897 prot_A0A494B9Z8 [cytoplasm] -> ADP [cytoplasm] + H+ [cytoplasm] + Lysophosphatidylcholine pool, average acyl composition [extracellular] + Orthophosphate [cytoplasm]
   Genes: Atp8b1

5325. Transport of 1-Pentadecanoylglycerophosphocholine, Sn1-Lpc (15:0)
   ATP [cytoplasm] + H2O [cytoplasm] + Lysophosphatidylcholine pool, average acyl composition [cytoplasm] + 0.427574 prot_E9Q114 [cytoplasm] -> ADP [cytoplasm] + H+ [cytoplasm] + Lysophosphatidylcholine pool, average acyl composition [extracellular] + Orthophosphate [cytoplasm]
   Genes: Atp8b2

5326. Transport of 1-Pentadecanoylglycerophosphocholine, Sn1-Lpc (15:0)
   ATP [cytoplasm] + H2O [cytoplasm] + Lysophosphatidylcholine pool, average acyl composition [cytoplasm] + 0.484751 prot_A0A140LHF0 [cytoplasm] -> ADP [cytoplasm] + H+ [cytoplasm] + Lysophosphatidylcholine pool, average acyl composition [extracellular] + Orthophosphate [cytoplasm]
   Genes: Atp10a

5327. Transport of 1-Octadeca-Trienoylglycerophosphocholine, Sn1-Lpc (18:3, Delta 6, 9, 12)
   ATP [cytoplasm] + H2O [cytoplasm] + 1-Octadeca-Trienoylglycerophosphocholine, Sn1-Lpc (18:3, Delta 6, 9, 12) [cytoplasm] + 0.44781 prot_Q3TN75 [cytoplasm] -> ADP [cytoplasm] + H+ [cytoplasm] + 1-Octadeca-Trienoylglycerophosphocholine, Sn1-Lpc (18:3, Delta 6, 9, 12) [extracellular] + Orthophosphate [cytoplasm]
   Genes: Abcb4

5328. Transport of 1-Octadeca-Trienoylglycerophosphocholine, Sn1-Lpc (18:3, Delta 6, 9, 12), Vescicular
   1-Octadeca-Trienoylglycerophosphocholine, Sn1-Lpc (18:3, Delta 6, 9, 12) [extracellular] -> 1-Octadeca-Trienoylglycerophosphocholine, Sn1-Lpc (18:3, Delta 6, 9, 12) [cytoplasm]

5329. Transport of 1-Octadeca-Trienoylglycerophosphocholine, Sn1-Lpc (18:3, Delta 6, 9, 12)
   ATP [cytoplasm] + H2O [cytoplasm] + 1-Octadeca-Trienoylglycerophosphocholine, Sn1-Lpc (18:3, Delta 6, 9, 12) [cytoplasm] + 4.99827 prot_Q8BPY1 [cytoplasm] -> ADP [cytoplasm] + H+ [cytoplasm] + 1-Octadeca-Trienoylglycerophosphocholine, Sn1-Lpc (18:3, Delta 6, 9, 12) [extracellular] + Orthophosphate [cytoplasm]
   Genes: Abca1

5330. Transport of 1-Octadeca-Trienoylglycerophosphocholine, Sn1-Lpc (18:3, Delta 6, 9, 12)
   ATP [cytoplasm] + H2O [cytoplasm] + 1-Octadeca-Trienoylglycerophosphocholine, Sn1-Lpc (18:3, Delta 6, 9, 12) [cytoplasm] + 0.215897 prot_A0A494B9Z8 [cytoplasm] -> ADP [cytoplasm] + H+ [cytoplasm] + 1-Octadeca-Trienoylglycerophosphocholine, Sn1-Lpc (18:3, Delta 6, 9, 12) [extracellular] + Orthophosphate [cytoplasm]
   Genes: Atp8b1

5331. Transport of 1-Octadeca-Trienoylglycerophosphocholine, Sn1-Lpc (18:3, Delta 6, 9, 12)
   ATP [cytoplasm] + H2O [cytoplasm] + 1-Octadeca-Trienoylglycerophosphocholine, Sn1-Lpc (18:3, Delta 6, 9, 12) [cytoplasm] + 0.427574 prot_E9Q114 [cytoplasm] -> ADP [cytoplasm] + H+ [cytoplasm] + 1-Octadeca-Trienoylglycerophosphocholine, Sn1-Lpc (18:3, Delta 6, 9, 12) [extracellular] + Orthophosphate [cytoplasm]
   Genes: Atp8b2

5332. Transport of 1-Octadeca-Trienoylglycerophosphocholine, Sn1-Lpc (18:3, Delta 6, 9, 12)
   ATP [cytoplasm] + H2O [cytoplasm] + 1-Octadeca-Trienoylglycerophosphocholine, Sn1-Lpc (18:3, Delta 6, 9, 12) [cytoplasm] + 0.484751 prot_A0A140LHF0 [cytoplasm] -> ADP [cytoplasm] + H+ [cytoplasm] + 1-Octadeca-Trienoylglycerophosphocholine, Sn1-Lpc (18:3, Delta 6, 9, 12) [extracellular] + Orthophosphate [cytoplasm]
   Genes: Atp10a

5333. Transport of 1-Octadeca-Trienoylglycerophosphocholine, Sn1-Lpc (18:3, Delta 9, 12, 15)
   ATP [cytoplasm] + H2O [cytoplasm] + 1-Octadeca-Trienoylglycerophosphocholine, Sn1-Lpc (18:3, Delta 9, 12, 15) [cytoplasm] + 0.44781 prot_Q3TN75 [cytoplasm] -> ADP [cytoplasm] + H+ [cytoplasm] + 1-Octadeca-Trienoylglycerophosphocholine, Sn1-Lpc (18:3, Delta 9, 12, 15) [extracellular] + Orthophosphate [cytoplasm]
   Genes: Abcb4

5334. Transport of 1-Octadeca-Trienoylglycerophosphocholine, Sn1-Lpc (18:3, Delta 9, 12, 15), Vescicular
   1-Octadeca-Trienoylglycerophosphocholine, Sn1-Lpc (18:3, Delta 9, 12, 15) [extracellular] -> 1-Octadeca-Trienoylglycerophosphocholine, Sn1-Lpc (18:3, Delta 9, 12, 15) [cytoplasm]

5335. Transport of 1-Octadeca-Trienoylglycerophosphocholine, Sn1-Lpc (18:3, Delta 9, 12, 15)
   ATP [cytoplasm] + H2O [cytoplasm] + 1-Octadeca-Trienoylglycerophosphocholine, Sn1-Lpc (18:3, Delta 9, 12, 15) [cytoplasm] + 4.99827 prot_Q8BPY1 [cytoplasm] -> ADP [cytoplasm] + H+ [cytoplasm] + 1-Octadeca-Trienoylglycerophosphocholine, Sn1-Lpc (18:3, Delta 9, 12, 15) [extracellular] + Orthophosphate [cytoplasm]
   Genes: Abca1

5336. Transport of 1-Octadeca-Trienoylglycerophosphocholine, Sn1-Lpc (18:3, Delta 9, 12, 15)
   ATP [cytoplasm] + H2O [cytoplasm] + 1-Octadeca-Trienoylglycerophosphocholine, Sn1-Lpc (18:3, Delta 9, 12, 15) [cytoplasm] + 0.215897 prot_A0A494B9Z8 [cytoplasm] -> ADP [cytoplasm] + H+ [cytoplasm] + 1-Octadeca-Trienoylglycerophosphocholine, Sn1-Lpc (18:3, Delta 9, 12, 15) [extracellular] + Orthophosphate [cytoplasm]
   Genes: Atp8b1

5337. Transport of 1-Octadeca-Trienoylglycerophosphocholine, Sn1-Lpc (18:3, Delta 9, 12, 15)
   ATP [cytoplasm] + H2O [cytoplasm] + 1-Octadeca-Trienoylglycerophosphocholine, Sn1-Lpc (18:3, Delta 9, 12, 15) [cytoplasm] + 0.427574 prot_E9Q114 [cytoplasm] -> ADP [cytoplasm] + H+ [cytoplasm] + 1-Octadeca-Trienoylglycerophosphocholine, Sn1-Lpc (18:3, Delta 9, 12, 15) [extracellular] + Orthophosphate [cytoplasm]
   Genes: Atp8b2

5338. Transport of 1-Octadeca-Trienoylglycerophosphocholine, Sn1-Lpc (18:3, Delta 9, 12, 15)
   ATP [cytoplasm] + H2O [cytoplasm] + 1-Octadeca-Trienoylglycerophosphocholine, Sn1-Lpc (18:3, Delta 9, 12, 15) [cytoplasm] + 0.484751 prot_A0A140LHF0 [cytoplasm] -> ADP [cytoplasm] + H+ [cytoplasm] + 1-Octadeca-Trienoylglycerophosphocholine, Sn1-Lpc (18:3, Delta 9, 12, 15) [extracellular] + Orthophosphate [cytoplasm]
   Genes: Atp10a

5339. Transport of 1-NoNADecanoylglycerophosphocholine, Sn1-Lpc (19:0)
   ATP [cytoplasm] + H2O [cytoplasm] + 1-Nonadecanoylglycerophosphocholine, Sn1-Lpc (19:0) [cytoplasm] + 0.44781 prot_Q3TN75 [cytoplasm] -> ADP [cytoplasm] + H+ [cytoplasm] + 1-Nonadecanoylglycerophosphocholine, Sn1-Lpc (19:0) [extracellular] + Orthophosphate [cytoplasm]
   Genes: Abcb4

5340. Transport of 1-NoNADecanoylglycerophosphocholine, Sn1-Lpc (19:0), Vescicular
   1-Nonadecanoylglycerophosphocholine, Sn1-Lpc (19:0) [extracellular] -> 1-Nonadecanoylglycerophosphocholine, Sn1-Lpc (19:0) [cytoplasm]

5341. Transport of 1-NoNADecanoylglycerophosphocholine, Sn1-Lpc (19:0)
   ATP [cytoplasm] + H2O [cytoplasm] + 1-Nonadecanoylglycerophosphocholine, Sn1-Lpc (19:0) [cytoplasm] + 4.99827 prot_Q8BPY1 [cytoplasm] -> ADP [cytoplasm] + H+ [cytoplasm] + 1-Nonadecanoylglycerophosphocholine, Sn1-Lpc (19:0) [extracellular] + Orthophosphate [cytoplasm]
   Genes: Abca1

5342. Transport of 1-NoNADecanoylglycerophosphocholine, Sn1-Lpc (19:0)
   ATP [cytoplasm] + H2O [cytoplasm] + 1-Nonadecanoylglycerophosphocholine, Sn1-Lpc (19:0) [cytoplasm] + 0.215897 prot_A0A494B9Z8 [cytoplasm] -> ADP [cytoplasm] + H+ [cytoplasm] + 1-Nonadecanoylglycerophosphocholine, Sn1-Lpc (19:0) [extracellular] + Orthophosphate [cytoplasm]
   Genes: Atp8b1

5343. Transport of 1-NoNADecanoylglycerophosphocholine, Sn1-Lpc (19:0)
   ATP [cytoplasm] + H2O [cytoplasm] + 1-Nonadecanoylglycerophosphocholine, Sn1-Lpc (19:0) [cytoplasm] + 0.427574 prot_E9Q114 [cytoplasm] -> ADP [cytoplasm] + H+ [cytoplasm] + 1-Nonadecanoylglycerophosphocholine, Sn1-Lpc (19:0) [extracellular] + Orthophosphate [cytoplasm]
   Genes: Atp8b2

5344. Transport of 1-NoNADecanoylglycerophosphocholine, Sn1-Lpc (19:0)
   ATP [cytoplasm] + H2O [cytoplasm] + 1-Nonadecanoylglycerophosphocholine, Sn1-Lpc (19:0) [cytoplasm] + 0.484751 prot_A0A140LHF0 [cytoplasm] -> ADP [cytoplasm] + H+ [cytoplasm] + 1-Nonadecanoylglycerophosphocholine, Sn1-Lpc (19:0) [extracellular] + Orthophosphate [cytoplasm]
   Genes: Atp10a

5345. Transport of 1-Eicosenoylglycerophosphocholine (Delta 11) , Sn1-Lpc (20:1)
   ATP [cytoplasm] + H2O [cytoplasm] + 1-Eicosenoylglycerophosphocholine (Delta 11) ,Sn1-Lpc (20:1) [cytoplasm] + 0.44781 prot_Q3TN75 [cytoplasm] -> ADP [cytoplasm] + H+ [cytoplasm] + 1-Eicosenoylglycerophosphocholine (Delta 11) ,Sn1-Lpc (20:1) [extracellular] + Orthophosphate [cytoplasm]
   Genes: Abcb4

5346. Transport of 1-Eicosenoylglycerophosphocholine (Delta 11) , Sn1-Lpc (20:1), Vescicular
   1-Eicosenoylglycerophosphocholine (Delta 11) ,Sn1-Lpc (20:1) [extracellular] -> 1-Eicosenoylglycerophosphocholine (Delta 11) ,Sn1-Lpc (20:1) [cytoplasm]

5347. Transport of 1-Eicosenoylglycerophosphocholine (Delta 11) , Sn1-Lpc (20:1)
   ATP [cytoplasm] + H2O [cytoplasm] + 1-Eicosenoylglycerophosphocholine (Delta 11) ,Sn1-Lpc (20:1) [cytoplasm] + 4.99827 prot_Q8BPY1 [cytoplasm] -> ADP [cytoplasm] + H+ [cytoplasm] + 1-Eicosenoylglycerophosphocholine (Delta 11) ,Sn1-Lpc (20:1) [extracellular] + Orthophosphate [cytoplasm]
   Genes: Abca1

5348. Transport of 1-Eicosenoylglycerophosphocholine (Delta 11) , Sn1-Lpc (20:1)
   ATP [cytoplasm] + H2O [cytoplasm] + 1-Eicosenoylglycerophosphocholine (Delta 11) ,Sn1-Lpc (20:1) [cytoplasm] + 0.215897 prot_A0A494B9Z8 [cytoplasm] -> ADP [cytoplasm] + H+ [cytoplasm] + 1-Eicosenoylglycerophosphocholine (Delta 11) ,Sn1-Lpc (20:1) [extracellular] + Orthophosphate [cytoplasm]
   Genes: Atp8b1

5349. Transport of 1-Eicosenoylglycerophosphocholine (Delta 11) , Sn1-Lpc (20:1)
   ATP [cytoplasm] + H2O [cytoplasm] + 1-Eicosenoylglycerophosphocholine (Delta 11) ,Sn1-Lpc (20:1) [cytoplasm] + 0.427574 prot_E9Q114 [cytoplasm] -> ADP [cytoplasm] + H+ [cytoplasm] + 1-Eicosenoylglycerophosphocholine (Delta 11) ,Sn1-Lpc (20:1) [extracellular] + Orthophosphate [cytoplasm]
   Genes: Atp8b2

5350. Transport of 1-Eicosenoylglycerophosphocholine (Delta 11) , Sn1-Lpc (20:1)
   ATP [cytoplasm] + H2O [cytoplasm] + 1-Eicosenoylglycerophosphocholine (Delta 11) ,Sn1-Lpc (20:1) [cytoplasm] + 0.484751 prot_A0A140LHF0 [cytoplasm] -> ADP [cytoplasm] + H+ [cytoplasm] + 1-Eicosenoylglycerophosphocholine (Delta 11) ,Sn1-Lpc (20:1) [extracellular] + Orthophosphate [cytoplasm]
   Genes: Atp10a

5351. Transport of 1-Dihomo-Linolenoylglycerophosphocholine (20:3, Delta 8, 11, 14), Lysopc A C20:3
   ATP [cytoplasm] + H2O [cytoplasm] + 1-Dihomo-Linolenoylglycerophosphocholine (20:3, Delta 8, 11, 14), Lysopc A C20:3 [cytoplasm] + 0.44781 prot_Q3TN75 [cytoplasm] -> ADP [cytoplasm] + H+ [cytoplasm] + 1-Dihomo-Linolenoylglycerophosphocholine (20:3, Delta 8, 11, 14), Lysopc A C20:3 [extracellular] + Orthophosphate [cytoplasm]
   Genes: Abcb4

5352. Transport of 1-Dihomo-Linolenoylglycerophosphocholine (20:3, Delta 8, 11, 14), Lysopc A C20:3, Vescicular
   1-Dihomo-Linolenoylglycerophosphocholine (20:3, Delta 8, 11, 14), Lysopc A C20:3 [extracellular] -> 1-Dihomo-Linolenoylglycerophosphocholine (20:3, Delta 8, 11, 14), Lysopc A C20:3 [cytoplasm]

5353. Transport of 1-Dihomo-Linolenoylglycerophosphocholine (20:3, Delta 8, 11, 14), Lysopc A C20:3
   ATP [cytoplasm] + H2O [cytoplasm] + 1-Dihomo-Linolenoylglycerophosphocholine (20:3, Delta 8, 11, 14), Lysopc A C20:3 [cytoplasm] + 4.99827 prot_Q8BPY1 [cytoplasm] -> ADP [cytoplasm] + H+ [cytoplasm] + 1-Dihomo-Linolenoylglycerophosphocholine (20:3, Delta 8, 11, 14), Lysopc A C20:3 [extracellular] + Orthophosphate [cytoplasm]
   Genes: Abca1

5354. Transport of 1-Dihomo-Linolenoylglycerophosphocholine (20:3, Delta 8, 11, 14), Lysopc A C20:3
   ATP [cytoplasm] + H2O [cytoplasm] + 1-Dihomo-Linolenoylglycerophosphocholine (20:3, Delta 8, 11, 14), Lysopc A C20:3 [cytoplasm] + 0.215897 prot_A0A494B9Z8 [cytoplasm] -> ADP [cytoplasm] + H+ [cytoplasm] + 1-Dihomo-Linolenoylglycerophosphocholine (20:3, Delta 8, 11, 14), Lysopc A C20:3 [extracellular] + Orthophosphate [cytoplasm]
   Genes: Atp8b1

5355. Transport of 1-Dihomo-Linolenoylglycerophosphocholine (20:3, Delta 8, 11, 14), Lysopc A C20:3
   ATP [cytoplasm] + H2O [cytoplasm] + 1-Dihomo-Linolenoylglycerophosphocholine (20:3, Delta 8, 11, 14), Lysopc A C20:3 [cytoplasm] + 0.427574 prot_E9Q114 [cytoplasm] -> ADP [cytoplasm] + H+ [cytoplasm] + 1-Dihomo-Linolenoylglycerophosphocholine (20:3, Delta 8, 11, 14), Lysopc A C20:3 [extracellular] + Orthophosphate [cytoplasm]
   Genes: Atp8b2

5356. Transport of 1-Dihomo-Linolenoylglycerophosphocholine (20:3, Delta 8, 11, 14), Lysopc A C20:3
   ATP [cytoplasm] + H2O [cytoplasm] + 1-Dihomo-Linolenoylglycerophosphocholine (20:3, Delta 8, 11, 14), Lysopc A C20:3 [cytoplasm] + 0.484751 prot_A0A140LHF0 [cytoplasm] -> ADP [cytoplasm] + H+ [cytoplasm] + 1-Dihomo-Linolenoylglycerophosphocholine (20:3, Delta 8, 11, 14), Lysopc A C20:3 [extracellular] + Orthophosphate [cytoplasm]
   Genes: Atp10a

Subsystem: Transport, extracellular